Burkholderia_SEED_model (YongNie-PKU/GSMM-models): Toluene degradation
Organism: an organism or community that the file does not name
3 reactions and 11 genes.
The model file names no subsystems; reactions are grouped by the subsystem or pathway that their identifiers have in BiGG, VMH, KEGG or MetaCyc, so a group may be only a fragment of its pathway.

1. 4-(hydroxymethyl)benzenesulfonate:NAD+ oxidoreductase, EC 1.1.1.257
   NAD + 4-Sulfobenzyl alcohol ⇌ NADH + H+ + 4-Sulfobenzaldehyde  (cytosol_0)
   Genes: ABE29583.1

2. 4-Methylcatechol:oxygen 1,2-oxidoreductase(decyclizing), EC 1.13.11.1
   O2 + 4-Methylcatechol ⇌ 2 H+ + 3-Methyl-cis,cis-muconate  (cytosol_0)
   Genes: ABE30859.1

3. (3S)-3-Hydroxyacyl-CoA:NAD+ oxidoreductase, EC 1.1.1.35
   NAD + (Hydroxymethylphenyl)succinyl-CoA ⇌ NADH + H+ + Benzoylsuccinyl-CoA  (cytosol_0)
   Genes: ABE31563.1 or ABE29796.1 or ABE32172.1 or ABE36494.1 or ABE36797.1 or ABE33051.1 or ABE36901.1 or ABE30695.1 or ABE36203.1